beta-Alanine metabolism in an organism or community that the file does not name
Subsystem of bin_48 (msysbio/microbetag), a genome-scale metabolic model of an organism or community that the file does not name. It holds 3 reactions and 4 genes.
The model file names no subsystems; reactions are grouped by the subsystem or pathway that their identifiers have in BiGG, VMH, KEGG or MetaCyc, so a group may be only a fragment of its pathway.

reaction | equation | compartment | EC | gene rule | PMID
L-aspartate 1-carboxy-lyase (beta-alanine-forming) | L-Aspartate + H+ => beta-Alanine + CO2 | cytosol | 4.1.1.11, 4.1.1.15 | bin_48.peg.1047 | -
3-aminopropanal:NAD+ oxidoreductase | NADH + 2 H+ + beta-Alanine <=> 3-Aminopropanal + H2O + NAD | cytosol | 1.2.1.-, 1.2.1.19, 1.2.1.3 | bin_48.peg.2284 or bin_48.peg.2490 | -
(R)-Pantoate:beta-alanine ligase (AMP-forming) | ATP + beta-Alanine + Pantoate => PPi + AMP + 2 H+ + PAN | cytosol | 6.3.2.1 | bin_48.peg.1046 | -

Genes: bin_48.peg.1047, bin_48.peg.2284, bin_48.peg.2490, bin_48.peg.1046